A KEGG organism pathway
Organism: Pseudomonas mandelii (Prokaryotes > Bacteria > other Gammaproteobacteria > Pseudomonas)
Projected from a reference pathway through KEGG orthologs, so not all of it need apply to this organism.

Reaction sequence 1
1) Acetyl-[acyl-carrier protein] + Malonyl-[acyl-carrier protein] => Acetoacetyl-[acp]. Acetyl-[acyl-carrier protein] + Malonyl-[acyl-carrier protein] <=> Acetoacetyl-[acp] + CO2 + Acyl-carrier protein (R04355, EC 2.3.1.179, 2.3.1.41). Catalysed by 3-oxoacyl-[acyl-carrier-protein] synthase I: OU5_3039, OU5_5081; 3-oxoacyl-[acyl-carrier-protein] synthase II: OU5_1695, OU5_1799, OU5_2750, OU5_2751, OU5_3042.
2) Acetoacetyl-[acp] => (3R)-3-Hydroxybutanoyl-[acyl-carrier protein]. (3R)-3-Hydroxybutanoyl-[acyl-carrier protein] + NADP+ <=> Acetoacetyl-[acp] + NADPH + H+ (R04533, EC 1.1.1.100). Catalysed by 3-oxoacyl-[acyl-carrier protein] reductase: OU5_0410, OU5_1801, OU5_2748, OU5_2797, fabG (OU5_3041), fabG (OU5_3235), OU5_4615, OU5_4782, OU5_5199, OU5_5375, OU5_5971, OU5_6044.
3) (3R)-3-Hydroxybutanoyl-[acyl-carrier protein] => But-2-enoyl-[acyl-carrier protein]. (3R)-3-Hydroxybutanoyl-[acyl-carrier protein] <=> But-2-enoyl-[acyl-carrier protein] + H2O (R04428, EC 4.2.1.59). Catalysed by 3-hydroxyacyl-[acyl-carrier protein] dehydratase / trans-2-decenoyl-[acyl-carrier protein] isomerase: fabA (OU5_5082); 3-hydroxyacyl-[acyl-carrier-protein] dehydratase: fabZ (OU5_2287).
4) But-2-enoyl-[acyl-carrier protein] => Butyryl-[acp]. Butyryl-[acp] + NAD+ <=> But-2-enoyl-[acyl-carrier protein] + NADH + H+ (R04429, EC 1.3.1.9). Catalysed by enoyl-[acyl-carrier protein] reductase I: OU5_0684. Alternatively: Butyryl-[acp] + NADP+ <=> But-2-enoyl-[acyl-carrier protein] + NADPH + H+ (R04430, EC 1.3.1.10). Catalysed by enoyl-[acyl-carrier protein] reductase I: OU5_0684.
5) Butyryl-[acp] + Malonyl-[acyl-carrier protein] => 3-Oxohexanoyl-[acp]. Butyryl-[acp] + Malonyl-[acyl-carrier protein] <=> 3-Oxohexanoyl-[acp] + CO2 + Acyl-carrier protein (R04952, EC 2.3.1.179, 2.3.1.41). Catalysed by 3-oxoacyl-[acyl-carrier-protein] synthase I: OU5_3039, OU5_5081; 3-oxoacyl-[acyl-carrier-protein] synthase II: OU5_1695, OU5_1799, OU5_2750, OU5_2751, OU5_3042.
6) 3-Oxohexanoyl-[acp] => (3R)-3-Hydroxyhexanoyl-[acyl-carrier protein]. (3R)-3-Hydroxyhexanoyl-[acyl-carrier protein] + NADP+ <=> 3-Oxohexanoyl-[acp] + NADPH + H+ (R04953, EC 1.1.1.100). Catalysed by 3-oxoacyl-[acyl-carrier protein] reductase: OU5_0410, OU5_1801, OU5_2748, OU5_2797, fabG, OU5_4615, OU5_4782, OU5_5199, OU5_5375, OU5_5971, OU5_6044.
7) (3R)-3-Hydroxyhexanoyl-[acyl-carrier protein] => trans-Hex-2-enoyl-[acp]. (3R)-3-Hydroxyhexanoyl-[acyl-carrier protein] <=> trans-Hex-2-enoyl-[acp] + H2O (R04954, EC 4.2.1.59). Catalysed by 3-hydroxyacyl-[acyl-carrier protein] dehydratase / trans-2-decenoyl-[acyl-carrier protein] isomerase: fabA; 3-hydroxyacyl-[acyl-carrier-protein] dehydratase: fabZ.
8) trans-Hex-2-enoyl-[acp] => Hexanoyl-[acp]. Hexanoyl-[acp] + NAD+ <=> trans-Hex-2-enoyl-[acp] + NADH + H+ (R04955, EC 1.3.1.9). Catalysed by enoyl-[acyl-carrier protein] reductase I: OU5_0684. Alternatively: Hexanoyl-[acp] + NADP+ <=> trans-Hex-2-enoyl-[acp] + NADPH + H+ (R04956, EC 1.3.1.10). Catalysed by enoyl-[acyl-carrier protein] reductase I: OU5_0684.
9) Hexanoyl-[acp] + Malonyl-[acyl-carrier protein] => 3-Oxooctanoyl-[acp]. Hexanoyl-[acp] + Malonyl-[acyl-carrier protein] <=> 3-Oxooctanoyl-[acp] + CO2 + Acyl-carrier protein (R04957, EC 2.3.1.179, 2.3.1.41). Catalysed by 3-oxoacyl-[acyl-carrier-protein] synthase I: OU5_3039, OU5_5081; 3-oxoacyl-[acyl-carrier-protein] synthase II: OU5_1695, OU5_1799, OU5_2750, OU5_2751, OU5_3042.
10) 3-Oxooctanoyl-[acp] => (3R)-3-Hydroxyoctanoyl-[acyl-carrier protein]. (3R)-3-Hydroxyoctanoyl-[acyl-carrier protein] + NADP+ <=> 3-Oxooctanoyl-[acp] + NADPH + H+ (R04536, EC 1.1.1.100). Catalysed by 3-oxoacyl-[acyl-carrier protein] reductase: OU5_0410, OU5_1801, OU5_2748, OU5_2797, fabG, OU5_4615, OU5_4782, OU5_5199, OU5_5375, OU5_5971, OU5_6044.
11) (3R)-3-Hydroxyoctanoyl-[acyl-carrier protein] => trans-Oct-2-enoyl-[acp]. (3R)-3-Hydroxyoctanoyl-[acyl-carrier protein] <=> trans-Oct-2-enoyl-[acp] + H2O (R04537, EC 4.2.1.59). Catalysed by 3-hydroxyacyl-[acyl-carrier protein] dehydratase / trans-2-decenoyl-[acyl-carrier protein] isomerase: fabA; 3-hydroxyacyl-[acyl-carrier-protein] dehydratase: fabZ.
12) trans-Oct-2-enoyl-[acp] => Octanoyl-[acp]. Octanoyl-[acp] + NAD+ <=> trans-Oct-2-enoyl-[acp] + NADH + H+ (R04958, EC 1.3.1.9). Catalysed by enoyl-[acyl-carrier protein] reductase I: OU5_0684. Alternatively: Octanoyl-[acp] + NADP+ <=> trans-Oct-2-enoyl-[acp] + NADPH + H+ (R04959, EC 1.3.1.10). Catalysed by enoyl-[acyl-carrier protein] reductase I: OU5_0684.
13) Octanoyl-[acp] + Malonyl-[acyl-carrier protein] => 3-Oxodecanoyl-[acp]. Octanoyl-[acp] + Malonyl-[acyl-carrier protein] <=> 3-Oxodecanoyl-[acp] + CO2 + Acyl-carrier protein (R04960, EC 2.3.1.179, 2.3.1.41). Catalysed by 3-oxoacyl-[acyl-carrier-protein] synthase I: OU5_3039, OU5_5081; 3-oxoacyl-[acyl-carrier-protein] synthase II: OU5_1695, OU5_1799, OU5_2750, OU5_2751, OU5_3042.
14) 3-Oxodecanoyl-[acp] => (3R)-3-Hydroxydecanoyl-[acyl-carrier protein]. (3R)-3-Hydroxydecanoyl-[acyl-carrier protein] + NADP+ <=> 3-Oxodecanoyl-[acp] + NADPH (R04534, EC 1.1.1.100). Catalysed by 3-oxoacyl-[acyl-carrier protein] reductase: OU5_0410, OU5_1801, OU5_2748, OU5_2797, fabG, OU5_4615, OU5_4782, OU5_5199, OU5_5375, OU5_5971, OU5_6044.
15) (3R)-3-Hydroxydecanoyl-[acyl-carrier protein] => trans-Dec-2-enoyl-[acp]. (3R)-3-Hydroxydecanoyl-[acyl-carrier protein] <=> trans-Dec-2-enoyl-[acp] + H2O (R04535, EC 4.2.1.59). Catalysed by 3-hydroxyacyl-[acyl-carrier protein] dehydratase / trans-2-decenoyl-[acyl-carrier protein] isomerase: fabA; 3-hydroxyacyl-[acyl-carrier-protein] dehydratase: fabZ.
16) trans-Dec-2-enoyl-[acp] => Decanoyl-[acp]. Decanoyl-[acp] + NAD+ <=> trans-Dec-2-enoyl-[acp] + NADH + H+ (R04961, EC 1.3.1.9). Catalysed by enoyl-[acyl-carrier protein] reductase I: OU5_0684. Alternatively: Decanoyl-[acp] + NADP+ <=> trans-Dec-2-enoyl-[acp] + NADPH + H+ (R04962, EC 1.3.1.10). Catalysed by enoyl-[acyl-carrier protein] reductase I: OU5_0684.
17) Decanoyl-[acp] + Malonyl-[acyl-carrier protein] => 3-Oxododecanoyl-[acp]. Decanoyl-[acp] + Malonyl-[acyl-carrier protein] <=> 3-Oxododecanoyl-[acp] + CO2 + Acyl-carrier protein (R04963, EC 2.3.1.179, 2.3.1.41). Catalysed by 3-oxoacyl-[acyl-carrier-protein] synthase I: OU5_3039, OU5_5081; 3-oxoacyl-[acyl-carrier-protein] synthase II: OU5_1695, OU5_1799, OU5_2750, OU5_2751, OU5_3042.
18) 3-Oxododecanoyl-[acp] => (3R)-3-Hydroxydodecanoyl-[acyl-carrier protein]. (3R)-3-Hydroxydodecanoyl-[acyl-carrier protein] + NADP+ <=> 3-Oxododecanoyl-[acp] + NADPH + H+ (R04964, EC 1.1.1.100). Catalysed by 3-oxoacyl-[acyl-carrier protein] reductase: OU5_0410, OU5_1801, OU5_2748, OU5_2797, fabG, OU5_4615, OU5_4782, OU5_5199, OU5_5375, OU5_5971, OU5_6044.
19) (3R)-3-Hydroxydodecanoyl-[acyl-carrier protein] => trans-Dodec-2-enoyl-[acp]. (3R)-3-Hydroxydodecanoyl-[acyl-carrier protein] <=> trans-Dodec-2-enoyl-[acp] + H2O (R04965, EC 4.2.1.59). Catalysed by 3-hydroxyacyl-[acyl-carrier protein] dehydratase / trans-2-decenoyl-[acyl-carrier protein] isomerase: fabA; 3-hydroxyacyl-[acyl-carrier-protein] dehydratase: fabZ.
20) trans-Dodec-2-enoyl-[acp] => Dodecanoyl-[acyl-carrier protein]. Dodecanoyl-[acyl-carrier protein] + NAD+ <=> trans-Dodec-2-enoyl-[acp] + NADH + H+ (R04724, EC 1.3.1.9). Catalysed by enoyl-[acyl-carrier protein] reductase I: OU5_0684. Alternatively: Dodecanoyl-[acyl-carrier protein] + NADP+ <=> trans-Dodec-2-enoyl-[acp] + NADPH + H+ (R04725, EC 1.3.1.10). Catalysed by enoyl-[acyl-carrier protein] reductase I: OU5_0684.
21) Dodecanoyl-[acyl-carrier protein] + Malonyl-[acyl-carrier protein] => 3-Oxotetradecanoyl-[acp]. Dodecanoyl-[acyl-carrier protein] + Malonyl-[acyl-carrier protein] <=> 3-Oxotetradecanoyl-[acp] + CO2 + Acyl-carrier protein (R04726, EC 2.3.1.179, 2.3.1.41). Catalysed by 3-oxoacyl-[acyl-carrier-protein] synthase I: OU5_3039, OU5_5081; 3-oxoacyl-[acyl-carrier-protein] synthase II: OU5_1695, OU5_1799, OU5_2750, OU5_2751, OU5_3042.
22) 3-Oxotetradecanoyl-[acp] => (3R)-3-Hydroxytetradecanoyl-[acyl-carrier protein]. (3R)-3-Hydroxytetradecanoyl-[acyl-carrier protein] + NADP+ <=> 3-Oxotetradecanoyl-[acp] + NADPH + H+ (R04566, EC 1.1.1.100). Catalysed by 3-oxoacyl-[acyl-carrier protein] reductase: OU5_0410, OU5_1801, OU5_2748, OU5_2797, fabG, OU5_4615, OU5_4782, OU5_5199, OU5_5375, OU5_5971, OU5_6044.
23) (3R)-3-Hydroxytetradecanoyl-[acyl-carrier protein] => trans-Tetradec-2-enoyl-[acp]. (3R)-3-Hydroxytetradecanoyl-[acyl-carrier protein] <=> trans-Tetradec-2-enoyl-[acp] + H2O (R04568, EC 4.2.1.59). Catalysed by 3-hydroxyacyl-[acyl-carrier protein] dehydratase / trans-2-decenoyl-[acyl-carrier protein] isomerase: fabA; 3-hydroxyacyl-[acyl-carrier-protein] dehydratase: fabZ.
24) trans-Tetradec-2-enoyl-[acp] => Tetradecanoyl-[acp]. Tetradecanoyl-[acp] + NAD+ <=> trans-Tetradec-2-enoyl-[acp] + NADH + H+ (R04966, EC 1.3.1.9). Catalysed by enoyl-[acyl-carrier protein] reductase I: OU5_0684. Alternatively: Tetradecanoyl-[acp] + NADP+ <=> trans-Tetradec-2-enoyl-[acp] + NADPH + H+ (R04967, EC 1.3.1.10). Catalysed by enoyl-[acyl-carrier protein] reductase I: OU5_0684.
25) Tetradecanoyl-[acp] + Malonyl-[acyl-carrier protein] => 3-Oxohexadecanoyl-[acp]. Tetradecanoyl-[acp] + Malonyl-[acyl-carrier protein] <=> 3-Oxohexadecanoyl-[acp] + CO2 + Acyl-carrier protein (R04968, EC 2.3.1.179, 2.3.1.41). Catalysed by 3-oxoacyl-[acyl-carrier-protein] synthase I: OU5_3039, OU5_5081; 3-oxoacyl-[acyl-carrier-protein] synthase II: OU5_1695, OU5_1799, OU5_2750, OU5_2751, OU5_3042.
26) 3-Oxohexadecanoyl-[acp] => (3R)-3-Hydroxypalmitoyl-[acyl-carrier protein]. (3R)-3-Hydroxypalmitoyl-[acyl-carrier protein] + NADP+ <=> 3-Oxohexadecanoyl-[acp] + NADPH + H+ (R04543, EC 1.1.1.100). Catalysed by 3-oxoacyl-[acyl-carrier protein] reductase: OU5_0410, OU5_1801, OU5_2748, OU5_2797, fabG, OU5_4615, OU5_4782, OU5_5199, OU5_5375, OU5_5971, OU5_6044.
27) (3R)-3-Hydroxypalmitoyl-[acyl-carrier protein] => trans-Hexadec-2-enoyl-[acp]. (3R)-3-Hydroxypalmitoyl-[acyl-carrier protein] <=> trans-Hexadec-2-enoyl-[acp] + H2O (R04544, EC 4.2.1.59). Catalysed by 3-hydroxyacyl-[acyl-carrier protein] dehydratase / trans-2-decenoyl-[acyl-carrier protein] isomerase: fabA; 3-hydroxyacyl-[acyl-carrier-protein] dehydratase: fabZ.
28) trans-Hexadec-2-enoyl-[acp] => Hexadecanoyl-[acp]. Hexadecanoyl-[acp] + NAD+ <=> trans-Hexadec-2-enoyl-[acp] + NADH + H+ (R04969, EC 1.3.1.9). Catalysed by enoyl-[acyl-carrier protein] reductase I: OU5_0684. Alternatively: Hexadecanoyl-[acp] + NADP+ <=> trans-Hexadec-2-enoyl-[acp] + NADPH + H+ (R04970, EC 1.3.1.10). Catalysed by enoyl-[acyl-carrier protein] reductase I: OU5_0684.

Reaction sequence 2 (genes listed for only part of it)
1) Palmitoyl-CoA => trans-Hexadec-2-enoyl-CoA. Palmitoyl-CoA + FAD <=> trans-Hexadec-2-enoyl-CoA + FADH2 (R01279, EC 1.3.8.7, 1.3.8.8, 1.3.99.-). Catalysed by acyl-CoA dehydrogenase: OU5_1231, OU5_1978, OU5_5434; long-chain-acyl-CoA dehydrogenase: OU5_4511; acyl-CoA dehydrogenase: OU5_1829.
2) trans-Hexadec-2-enoyl-CoA <=> (S)-3-Hydroxyhexadecanoyl-CoA. (S)-3-Hydroxyhexadecanoyl-CoA <=> trans-Hexadec-2-enoyl-CoA + H2O (R04738, EC 4.2.1.17). Catalysed by enoyl-CoA hydratase: OU5_0531; 3-hydroxyacyl-CoA dehydrogenase / enoyl-CoA hydratase / 3-hydroxybutyryl-CoA epimerase: OU5_5360; 3-hydroxyacyl-CoA dehydrogenase / enoyl-CoA hydratase / 3-hydroxybutyryl-CoA epimerase / enoyl-CoA isomerase: fadB (OU5_5470).
3) (S)-3-Hydroxyhexadecanoyl-CoA <=> 3-Oxopalmitoyl-CoA. (S)-3-Hydroxyhexadecanoyl-CoA + NAD+ <=> 3-Oxopalmitoyl-CoA + NADH + H+ (R04737, EC 1.1.1.35). Catalysed by 3-hydroxyacyl-CoA dehydrogenase / enoyl-CoA hydratase / 3-hydroxybutyryl-CoA epimerase: OU5_5360; 3-hydroxyacyl-CoA dehydrogenase / enoyl-CoA hydratase / 3-hydroxybutyryl-CoA epimerase / enoyl-CoA isomerase: fadB.
4) 3-Oxopalmitoyl-CoA <=> Tetradecanoyl-CoA + Acetyl-CoA. Tetradecanoyl-CoA + Acetyl-CoA <=> CoA + 3-Oxopalmitoyl-CoA (R03991, EC 2.3.1.16). Catalysed by acetyl-CoA acyltransferase: OU5_1739, fadA (OU5_5471).
5) Tetradecanoyl-CoA => trans-Tetradec-2-enoyl-CoA. Tetradecanoyl-CoA + FAD <=> trans-Tetradec-2-enoyl-CoA + FADH2 (R03990, EC 1.3.8.7, 1.3.8.8, 1.3.99.-). Catalysed by acyl-CoA dehydrogenase: OU5_1231, OU5_1978, OU5_5434; long-chain-acyl-CoA dehydrogenase: OU5_4511; acyl-CoA dehydrogenase: OU5_1829.
6) trans-Tetradec-2-enoyl-CoA <=> (S)-3-Hydroxytetradecanoyl-CoA. (S)-3-Hydroxytetradecanoyl-CoA <=> trans-Tetradec-2-enoyl-CoA + H2O (R04740, EC 4.2.1.17). Catalysed by enoyl-CoA hydratase: OU5_0531; 3-hydroxyacyl-CoA dehydrogenase / enoyl-CoA hydratase / 3-hydroxybutyryl-CoA epimerase: OU5_5360; 3-hydroxyacyl-CoA dehydrogenase / enoyl-CoA hydratase / 3-hydroxybutyryl-CoA epimerase / enoyl-CoA isomerase: fadB.
7) (S)-3-Hydroxytetradecanoyl-CoA <=> 3-Oxotetradecanoyl-CoA. (S)-3-Hydroxytetradecanoyl-CoA + NAD+ <=> 3-Oxotetradecanoyl-CoA + NADH (R04739, EC 1.1.1.35). Catalysed by 3-hydroxyacyl-CoA dehydrogenase / enoyl-CoA hydratase / 3-hydroxybutyryl-CoA epimerase: OU5_5360; 3-hydroxyacyl-CoA dehydrogenase / enoyl-CoA hydratase / 3-hydroxybutyryl-CoA epimerase / enoyl-CoA isomerase: fadB.
8) 3-Oxotetradecanoyl-CoA <=> Lauroyl-CoA + Acetyl-CoA. Lauroyl-CoA + Acetyl-CoA <=> CoA + 3-Oxotetradecanoyl-CoA (R03858, EC 2.3.1.16). Catalysed by acetyl-CoA acyltransferase: OU5_1739, fadA.
9) Lauroyl-CoA => 2-trans-Dodecenoyl-CoA. Lauroyl-CoA + FAD <=> 2-trans-Dodecenoyl-CoA + FADH2 (R03857, EC 1.3.8.7, 1.3.8.8, 1.3.99.-). Catalysed by acyl-CoA dehydrogenase: OU5_1231, OU5_1978, OU5_5434; long-chain-acyl-CoA dehydrogenase: OU5_4511; acyl-CoA dehydrogenase: OU5_1829.
10) 2-trans-Dodecenoyl-CoA <=> (S)-3-Hydroxydodecanoyl-CoA. (S)-3-Hydroxydodecanoyl-CoA <=> 2-trans-Dodecenoyl-CoA + H2O (R04170, EC 4.2.1.17). Catalysed by enoyl-CoA hydratase: OU5_0531; 3-hydroxyacyl-CoA dehydrogenase / enoyl-CoA hydratase / 3-hydroxybutyryl-CoA epimerase: OU5_5360; 3-hydroxyacyl-CoA dehydrogenase / enoyl-CoA hydratase / 3-hydroxybutyryl-CoA epimerase / enoyl-CoA isomerase: fadB.
11) (S)-3-Hydroxydodecanoyl-CoA <=> 3-Oxododecanoyl-CoA. (S)-3-Hydroxydodecanoyl-CoA + NAD+ <=> 3-Oxododecanoyl-CoA + NADH + H+ (R04741, EC 1.1.1.35). Catalysed by 3-hydroxyacyl-CoA dehydrogenase / enoyl-CoA hydratase / 3-hydroxybutyryl-CoA epimerase: OU5_5360; 3-hydroxyacyl-CoA dehydrogenase / enoyl-CoA hydratase / 3-hydroxybutyryl-CoA epimerase / enoyl-CoA isomerase: fadB.
12) 3-Oxododecanoyl-CoA <=> Decanoyl-CoA + Acetyl-CoA. Decanoyl-CoA + Acetyl-CoA <=> CoA + 3-Oxododecanoyl-CoA (R04742, EC 2.3.1.16). Catalysed by acetyl-CoA acyltransferase: OU5_1739, fadA.
13) Decanoyl-CoA => trans-Dec-2-enoyl-CoA. Decanoyl-CoA + FAD <=> trans-Dec-2-enoyl-CoA + FADH2 (R04754, EC 1.3.8.7, 1.3.8.8, 1.3.99.-). Catalysed by acyl-CoA dehydrogenase: OU5_1231, OU5_1978, OU5_5434; long-chain-acyl-CoA dehydrogenase: OU5_4511; acyl-CoA dehydrogenase: OU5_1829.
14) trans-Dec-2-enoyl-CoA <=> (S)-Hydroxydecanoyl-CoA. (S)-Hydroxydecanoyl-CoA <=> trans-Dec-2-enoyl-CoA + H2O (R04744, EC 4.2.1.17). Catalysed by enoyl-CoA hydratase: OU5_0531; 3-hydroxyacyl-CoA dehydrogenase / enoyl-CoA hydratase / 3-hydroxybutyryl-CoA epimerase: OU5_5360; 3-hydroxyacyl-CoA dehydrogenase / enoyl-CoA hydratase / 3-hydroxybutyryl-CoA epimerase / enoyl-CoA isomerase: fadB.
15) (S)-Hydroxydecanoyl-CoA <=> 3-Oxodecanoyl-CoA. Reaction R04743. No gene is listed for this step.
16) 3-Oxodecanoyl-CoA <=> Octanoyl-CoA + Acetyl-CoA. Octanoyl-CoA + Acetyl-CoA <=> CoA + 3-Oxodecanoyl-CoA (R03778, EC 2.3.1.16). Catalysed by acetyl-CoA acyltransferase: OU5_1739, fadA.
17) Octanoyl-CoA => trans-Oct-2-enoyl-CoA. Octanoyl-CoA + FAD <=> trans-Oct-2-enoyl-CoA + FADH2 (R03777, EC 1.3.8.7, 1.3.8.8, 1.3.99.-). Catalysed by acyl-CoA dehydrogenase: OU5_1231, OU5_1978, OU5_5434; long-chain-acyl-CoA dehydrogenase: OU5_4511; acyl-CoA dehydrogenase: OU5_1829.
18) trans-Oct-2-enoyl-CoA <=> (S)-3-Hydroxyoctanoyl-CoA. (S)-3-Hydroxyoctanoyl-CoA <=> trans-Oct-2-enoyl-CoA + H2O (R04746, EC 4.2.1.17). Catalysed by enoyl-CoA hydratase: OU5_0531; 3-hydroxyacyl-CoA dehydrogenase / enoyl-CoA hydratase / 3-hydroxybutyryl-CoA epimerase: OU5_5360; 3-hydroxyacyl-CoA dehydrogenase / enoyl-CoA hydratase / 3-hydroxybutyryl-CoA epimerase / enoyl-CoA isomerase: fadB.
19) (S)-3-Hydroxyoctanoyl-CoA <=> 3-Oxooctanoyl-CoA. (S)-3-Hydroxyoctanoyl-CoA + NAD+ <=> 3-Oxooctanoyl-CoA + NADH + H+ (R04745, EC 1.1.1.35). Catalysed by 3-hydroxyacyl-CoA dehydrogenase / enoyl-CoA hydratase / 3-hydroxybutyryl-CoA epimerase: OU5_5360; 3-hydroxyacyl-CoA dehydrogenase / enoyl-CoA hydratase / 3-hydroxybutyryl-CoA epimerase / enoyl-CoA isomerase: fadB.
20) 3-Oxooctanoyl-CoA <=> Hexanoyl-CoA + Acetyl-CoA. Hexanoyl-CoA + Acetyl-CoA <=> CoA + 3-Oxooctanoyl-CoA (R04747, EC 2.3.1.16). Catalysed by acetyl-CoA acyltransferase: OU5_1739, fadA.
21) Hexanoyl-CoA => trans-Hex-2-enoyl-CoA. Hexanoyl-CoA + FAD <=> trans-Hex-2-enoyl-CoA + FADH2 (R04751, EC 1.3.8.1, 1.3.8.7, 1.3.8.8, 1.3.99.-). Catalysed by butyryl-CoA dehydrogenase: OU5_0532; acyl-CoA dehydrogenase: OU5_1231, OU5_1978, OU5_5434; long-chain-acyl-CoA dehydrogenase: OU5_4511; acyl-CoA dehydrogenase: OU5_1829.
22) trans-Hex-2-enoyl-CoA <=> (S)-Hydroxyhexanoyl-CoA. (S)-Hydroxyhexanoyl-CoA <=> trans-Hex-2-enoyl-CoA + H2O (R04749, EC 4.2.1.17). Catalysed by enoyl-CoA hydratase: OU5_0531; 3-hydroxyacyl-CoA dehydrogenase / enoyl-CoA hydratase / 3-hydroxybutyryl-CoA epimerase: OU5_5360; 3-hydroxyacyl-CoA dehydrogenase / enoyl-CoA hydratase / 3-hydroxybutyryl-CoA epimerase / enoyl-CoA isomerase: fadB.
23) (S)-Hydroxyhexanoyl-CoA <=> 3-Oxohexanoyl-CoA. (S)-Hydroxyhexanoyl-CoA + NAD+ <=> 3-Oxohexanoyl-CoA + NADH + H+ (R04748, EC 1.1.1.35). Catalysed by 3-hydroxyacyl-CoA dehydrogenase / enoyl-CoA hydratase / 3-hydroxybutyryl-CoA epimerase: OU5_5360; 3-hydroxyacyl-CoA dehydrogenase / enoyl-CoA hydratase / 3-hydroxybutyryl-CoA epimerase / enoyl-CoA isomerase: fadB.
24) 3-Oxohexanoyl-CoA <=> Butanoyl-CoA + Acetyl-CoA. Acetyl-CoA + Butanoyl-CoA <=> CoA + 3-Oxohexanoyl-CoA (R01177, EC 2.3.1.16, 2.3.1.9). Catalysed by acetyl-CoA C-acetyltransferase: phbA (OU5_0379), OU5_0533, OU5_1384, OU5_2796, OU5_5359, OU5_5888; acetyl-CoA acyltransferase: OU5_1739, fadA.
25) Butanoyl-CoA <=> Crotonoyl-CoA. Butanoyl-CoA + FAD <=> FADH2 + Crotonoyl-CoA (R01175, EC 1.3.8.1, 1.3.8.7, 1.3.99.-). Catalysed by butyryl-CoA dehydrogenase: OU5_0532; acyl-CoA dehydrogenase: OU5_1231, OU5_1978, OU5_5434; acyl-CoA dehydrogenase: OU5_1829.
26) Crotonoyl-CoA <=> (S)-3-Hydroxybutanoyl-CoA. (S)-3-Hydroxybutanoyl-CoA <=> Crotonoyl-CoA + H2O (R03026, EC 4.2.1.17). Catalysed by enoyl-CoA hydratase: OU5_0531; 3-hydroxyacyl-CoA dehydrogenase / enoyl-CoA hydratase / 3-hydroxybutyryl-CoA epimerase: OU5_5360; 3-hydroxyacyl-CoA dehydrogenase / enoyl-CoA hydratase / 3-hydroxybutyryl-CoA epimerase / enoyl-CoA isomerase: fadB.
27) (S)-3-Hydroxybutanoyl-CoA <=> Acetoacetyl-CoA. (S)-3-Hydroxybutanoyl-CoA + NAD+ <=> Acetoacetyl-CoA + NADH + H+ (R01975, EC 1.1.1.35). Catalysed by 3-hydroxyacyl-CoA dehydrogenase / enoyl-CoA hydratase / 3-hydroxybutyryl-CoA epimerase: OU5_5360; 3-hydroxyacyl-CoA dehydrogenase / enoyl-CoA hydratase / 3-hydroxybutyryl-CoA epimerase / enoyl-CoA isomerase: fadB.
28) Acetoacetyl-CoA <=> Acetyl-CoA. 2 Acetyl-CoA <=> CoA + Acetoacetyl-CoA (R00238, EC 2.3.1.16, 2.3.1.9). Catalysed by acetyl-CoA C-acetyltransferase: phbA, OU5_0533, OU5_1384, OU5_2796, OU5_5359, OU5_5888; acetyl-CoA acyltransferase: OU5_1739, fadA.

Reaction sequence 3 (genes listed for only part of it)
1) Acetyl-CoA => Malonyl-CoA. ATP + Acetyl-CoA + HCO3- <=> ADP + Orthophosphate + Malonyl-CoA (R00742, EC 6.4.1.2). Catalysed by acetyl-CoA carboxylase, biotin carboxylase subunit: accC (OU5_0961), OU5_2834; acetyl-CoA carboxylase carboxyl transferase subunit alpha: accA (OU5_2282); acetyl-CoA carboxylase carboxyl transferase subunit beta: accD (OU5_5633); acetyl-CoA carboxylase biotin carboxyl carrier protein: OU5_0962, OU5_2833.
2) Malonyl-CoA => Malonyl-[acyl-carrier protein]. Malonyl-CoA + Acyl-carrier protein <=> CoA + Malonyl-[acyl-carrier protein] (R01626, EC 2.3.1.39). Catalysed by [acyl-carrier-protein] S-malonyltransferase: OU5_1802.
3) From the substrate of step 1: Acetyl-CoA => Acetyl-[acyl-carrier protein]. Reaction R01624. No gene is listed for this step.
4) Acetyl-[acyl-carrier protein] + Malonyl-[acyl-carrier protein] => Acetoacetyl-[acp]. Reaction R04355 (OU5_3039, OU5_5081, OU5_1695, OU5_1799, OU5_2750, OU5_2751, OU5_3042), as in step 1 of reaction sequence 1.
  Alternative to steps 3-4: Acetyl-CoA + Malonyl-[acyl-carrier protein] => Acetoacetyl-[acp]. Acetyl-CoA + Malonyl-[acyl-carrier protein] <=> Acetoacetyl-[acp] + CoA + CO2 (R10707, EC 2.3.1.180). Catalysed by 3-oxoacyl-[acyl-carrier-protein] synthase III: OU5_5139.

Further reactions
  Hexadecanoic acid => Palmitoyl-CoA. ATP + Hexadecanoic acid + CoA <=> AMP + Palmitoyl-CoA + Diphosphate (R01280, EC 6.2.1.3). Catalysed by long-chain-fatty-acid---CoA ligase: OU5_4930, OU5_4931, OU5_5090.
  Hexadecanoyl-[acp] => 3-Oxostearoyl-[acp]. Hexadecanoyl-[acp] + Malonyl-[acyl-carrier protein] <=> 3-Oxostearoyl-[acp] + Acyl-carrier protein + CO2 (R07762, EC 2.3.1.179, 2.3.1.41). Catalysed by 3-oxoacyl-[acyl-carrier-protein] synthase I: OU5_3039, OU5_5081; 3-oxoacyl-[acyl-carrier-protein] synthase II: OU5_1695, OU5_1799, OU5_2750, OU5_2751, OU5_3042.
  3-Oxostearoyl-[acp] => (3R)-3-Hydroxyoctadecanoyl-[acyl-carrier protein]. 3-Oxostearoyl-[acp] + NADPH + H+ <=> (3R)-3-Hydroxyoctadecanoyl-[acyl-carrier protein] + NADP+ (R07763, EC 1.1.1.100). Catalysed by 3-oxoacyl-[acyl-carrier protein] reductase: OU5_0410, OU5_1801, OU5_2748, OU5_2797, fabG, OU5_4615, OU5_4782, OU5_5199, OU5_5375, OU5_5971, OU5_6044.
  (3R)-3-Hydroxyoctadecanoyl-[acyl-carrier protein] => (2E)-Octadecenoyl-[acp]. (3R)-3-Hydroxyoctadecanoyl-[acyl-carrier protein] <=> (2E)-Octadecenoyl-[acp] + H2O (R07764, EC 2.3.1.-, 4.2.1.-). Catalysed by 3-hydroxyacyl-[acyl-carrier-protein] dehydratase: fabZ.
  (2E)-Octadecenoyl-[acp] => Octadecanoyl-[acyl-carrier protein]. (2E)-Octadecenoyl-[acp] + NADH + H+ <=> Octadecanoyl-[acyl-carrier protein] + NAD+ (R07765, EC 1.3.1.9). Catalysed by enoyl-[acyl-carrier protein] reductase I: OU5_0684.
  Links Stearoyl-CoA and Oleoyl-CoA. Stearoyl-CoA + 2 Ferrocytochrome b5 + Oxygen + 2 H+ <=> Oleoyl-CoA + 2 Ferricytochrome b5 + 2 H2O (R02222, EC 1.14.19.1). Catalysed by stearoyl-CoA desaturase (Delta-9 desaturase): OU5_3271.

Name of this pathway: Fatty acid metabolism - Pseudomonas mandelii
KEGG pathway pman01212
Class: Pathway map

Modules complete in this genome
  beta-Oxidation, acyl-CoA synthesis (M00086)
  Fatty acid biosynthesis, initiation (M00082)
  Fatty acid biosynthesis, elongation (M00083)
  beta-Oxidation (M00087)

Related pathways
  Citrate cycle (TCA cycle)
